Lactobacillus casei Lc-10 (Tjmoutinho/Lactobacillus): Folate biosynthesis
Organism: Lacticaseibacillus casei
4 reactions and 2 genes.
The model file names no subsystems; reactions are grouped by the subsystem or pathway that their identifiers have in BiGG, VMH, KEGG or MetaCyc, so a group may be only a fragment of its pathway.

- NADH + H+ + Dihydrobiopterin <-> NAD + Tetrahydrobiopterin in the cytosol. 5,6,7,8-tetrahydrobiopterin:NAD+ oxidoreductase (EC 1.5.1.34, 1.6.99.7), encoded by 1051655_._5_._peg_._1424.
- NADPH + H+ + Dihydrobiopterin <-> NADP + Tetrahydrobiopterin in the cytosol. 5,6,7,8-tetrahydrobiopterin:NADP+ oxidoreductase (EC 1.5.1.34), encoded by 1051655_._5_._peg_._1424.
- ATP + L-Glutamate + Dihydropteroate -> ADP + Phosphate + H+ + Dihydrofolate in the cytosol. 7,8-dihydropteroate:L-glutamate ligase (ADP-forming) (EC 6.3.2.12, 6.3.2.17), encoded by 1051655_._5_._peg_._1249 and 1051655_._5_._peg_._1249.
- ATP + L-Glutamate + Tetrahydrofolate -> ADP + Phosphate + H+ + THF-L-glutamate in the cytosol. Tetrahydrofolate:L-glutamate gamma-ligase (ADP-forming) (EC 6.3.2.17), encoded by 1051655_._5_._peg_._1249 and 1051655_._5_._peg_._1249.

Genes: 1051655_._5_._peg_._1424, 1051655_._5_._peg_._1249